One subsystem of Lactobacillus amylovorus GRL 1112 (Tjmoutinho/Lactobacillus), a genome-scale metabolic model of Lactobacillus amylovorus GRL 1112: 9 reactions and 6 genes.
The model file names no subsystems; reactions are grouped by the subsystem or pathway that their identifiers have in BiGG, VMH, KEGG or MetaCyc, so a group may be only a fragment of its pathway.

1. L-glutamate 5-semialdehyde dehydratase (spontaneous)
   L-Glutamate5-semialdehyde → H2O + H+ + 1-Pyrroline-5-carboxylate  (cytosol)

2. gamma-glutamyl-gamma aminobutyric acid dehydrogenase, EC 1.2.1.-
   H2O + NADP + gamma-glutamyl-gamma-butyraldehyde → NADPH + 2 H+ + gamma-Glutamyl-GABA  (cytosol)
   Genes: 695560_._3_._peg_._896

3. L-Arginine iminohydrolase, EC 3.5.3.6
   H2O + L-Arginine → NH3 + Citrulline  (cytosol)
   Genes: 695560_._3_._peg_._1370 or 695560_._3_._peg_._1370

4. 4-aminobutanal:NAD+ 1-oxidoreductase, EC 1.2.1.-, 1.2.1.19, 1.2.1.3
   H2O + NAD + 4-Aminobutanal → NADH + 2 H+ + GABA  (cytosol)
   Genes: 695560_._3_._peg_._896

5. L-Arginine:4-aminobutanoate amidinotransferase, EC 2.1.4.1
   L-Arginine + GABA ⇌ Ornithine + 4-Guanidinobutanoate  (cytosol)
   Genes: 695560_._3_._peg_._1713

6. L-ornithine carboxy-lyase (putrescine-forming), EC 4.1.1.17
   Ornithine + H+ → CO2 + Putrescine  (cytosol)
   Genes: 695560_._3_._peg_._1040 or 695560_._3_._peg_._890

7. Carbamoyl-phosphate:L-ornithine carbamoyltransferase, EC 2.1.3.3
   Ornithine + Carbamoylphosphate → Phosphate + H+ + Citrulline  (cytosol)
   Genes: 695560_._3_._peg_._1369

8. rxn05126, EC 1.2.1.-
   H2O + NAD + gamma-glutamyl-gamma-butyraldehyde → NADH + 2 H+ + gamma-Glutamyl-GABA  (cytosol)
   Genes: 695560_._3_._peg_._896

9. N2-succinyl-L-arginine iminohydrolase (decarboxylating), EC 2.6.1.69, 3.5.3.23
   2 H2O + 2 H+ + N2-Succinyl-L-arginine → CO2 + 2 NH3 + N2-Succinyl-L-ornithine  (cytosol)
   Genes: 695560_._3_._peg_._1370

Subsystem: Arginine and proline metabolism